Cardiolipin Biosynthesis CL(18:2(9Z,12Z)/18:1(9Z)/18:2(9Z,12Z)/16:1(9Z)) (SMP0217462)

Organism: Homo sapiens
Category: Metabolite Pathway / Metabolic

Description:
Cardiolipin (CL) is an important component of the inner mitochondrial membrane where it constitutes about 20% of the total lipid composition. It is essential for the optimal function of numerous enzymes that are involved in mitochondrial energy metabolism (Wikipedia). Cardiolipin biosynthesis occurs mainly in the mitochondria, but there also exists an alternative synthesis route for CDP-diacylglycerol that takes place in the endoplasmic reticulum. This second route may supplement this pathway. All membrane-localized enzymes are coloured dark green in the image. First, dihydroxyacetone phosphate (or glycerone phosphate) from glycolysis is used by the cytosolic enzyme glycerol-3-phosphate dehydrogenase [NAD(+)] to synthesize sn-glycerol 3-phosphate. Second, the mitochondrial outer membrane enzyme glycerol-3-phosphate acyltransferase esterifies an acyl-group to the sn-1 position of sn-glycerol 3-phosphate to form 1-acyl-sn-glycerol 3-phosphate (lysophosphatidic acid or LPA). Third, the enzyme 1-acyl-sn-glycerol-3-phosphate acyltransferase converts LPA into phosphatidic acid (PA or 1,2-diacyl-sn-glycerol 3-phosphate) by esterifying an acyl-group to the sn-2 position of the glycerol backbone. PA is then transferred to the inner mitochondrial membrane to continue cardiolipin synthesis. Fourth, magnesium-dependent phosphatidate cytidylyltransferase catalyzes the conversion of PA into CDP-diacylglycerol. Fifth, CDP-diacylglycerol--glycerol-3-phosphate 3-phosphatidyltransferase synthesizes phosphatidylglycerophosphate (PGP). Sixth, phosphatidylglycerophosphatase and protein-tyrosine phosphatase dephosphorylates PGP to form phosphatidylglycerol (PG). Last, cardiolipin synthase catalyzes the synthesis of cardiolipin by transferring a phosphatidyl group from a second CDP-diacylglycerol to PG. It requires a divalent metal cation cofactor.

References:
PMID 16678169, PMID 21173190, PMID 22409430, PMID 16460752, PMID 24549054, PMID 7772607, PMID 14702039, PMID 17974005